Pathway: Nucleotide excision repair - Chromobacterium sp. Rain0013
KEGG pathway chru03420
Organism: Chromobacterium sp. Rain0013 (Prokaryotes > Bacteria > Betaproteobacteria > Chromobacterium)
Genes are placed on KEGG's reference pathway by orthology. The organism may not use every step.
Only part of this genome's gene assignments is listed here.
Class: Genetic Information Processing > Replication and repair

Nucleotide excision repair (NER) is a mechanism to recognize and repair bulky DNA damage caused by compounds, environmental carcinogens, and exposure to UV-light. In humans hereditary defects in the NER pathway are linked to at least three diseases: xeroderma pigmentosum (XP), Cockayne syndrome (CS), and trichothiodystrophy (TTD). The repair of damaged DNA involves at least 30 polypeptides within two different sub-pathways of NER known as transcription-coupled repair (TCR-NER) and global genome repair (GGR-NER). TCR refers to the expedited repair of lesions located in the actively transcribed strand of genes by RNA polymerase II (RNAP II). In GGR-NER the first step of damage recognition involves XPC-hHR23B complex together with XPE complex (in prokaryotes, uvrAB complex). The following steps of GGR-NER and TCR-NER are similar.

Genes
DXT74_16845: excinuclease ABC subunit UvrB [K03702]
